Fructose and mannose metabolism in Limosilactobacillus fermentum
Subsystem of Lactobacillus fermentum strain UCO-979C (Tjmoutinho/Lactobacillus), a genome-scale metabolic model of Limosilactobacillus fermentum. It holds 5 reactions and 6 genes.
The model file names no subsystems; reactions are grouped by the subsystem or pathway that their identifiers have in BiGG, VMH, KEGG or MetaCyc, so a group may be only a fragment of its pathway.

1. ATP:D-glyceraldehyde 3-phosphotransferase, EC 2.7.1.28
   ATP + D-Glyceraldehyde <=> ADP + H+ + Glyceraldehyde3-phosphate  (cytosol)
   Genes: 1613__SBML_DOT#SBML_DOT__peg_._1314

2. D-Glucitol:NAD+ 2-oxidoreductase, EC 1.1.1.124, 1.1.1.138, 1.1.1.14
   NAD + Sorbitol <=> NADH + H+ + D-Fructose  (cytosol)
   Genes: 1613__SBML_DOT#SBML_DOT__peg_._1038 or 1613__SBML_DOT#SBML_DOT__peg_._1039

3. ATP:D-fructose 1-phosphotransferase, EC 2.7.1.3
   ATP + D-Fructose <=> ADP + H+ + D-fructose-1-phosphate  (cytosol)
   Genes: 1613__SBML_DOT#SBML_DOT__peg_._964

4. ATP:D-fructose-1-phosphate 6-phosphotransferase, EC 2.7.1.56
   ATP + D-fructose-1-phosphate <=> ADP + H+ + D-fructose-1,6-bisphosphate  (cytosol)
   Genes: 1613__SBML_DOT#SBML_DOT__peg_._487

5. L-Rhamnulose-1-phosphate lactaldehyde-lyase, EC 4.1.2.19
   L-Rhamnulose 1-phosphate <=> Glycerone-phosphate + L-Lactaldehyde  (cytosol)
   Genes: 1613__SBML_DOT#SBML_DOT__peg_._646

Genes: 1613__SBML_DOT#SBML_DOT__peg_._1314, 1613__SBML_DOT#SBML_DOT__peg_._487, 1613__SBML_DOT#SBML_DOT__peg_._964, 1613__SBML_DOT#SBML_DOT__peg_._1038, 1613__SBML_DOT#SBML_DOT__peg_._1039, 1613__SBML_DOT#SBML_DOT__peg_._646